AAA027L06 (joshamilton/Hamilton_acI_2017): Lysine biosynthesis
Organism: an organism or community that the file does not name
4 reactions and 4 genes.
The model file names no subsystems; reactions are grouped by the subsystem or pathway that their identifiers have in BiGG, VMH, KEGG or MetaCyc, so a group may be only a fragment of its pathway.

1. LL-2,6-Diaminoheptanedioate 2-epimerase (rxn01974_c), EC 5.1.1.7
   LL-2,6-Diaminopimelate <=> meso-2,6-Diaminopimelate  (cytosol)
   Genes: AAA027L06_CDS_2070

2. UDP-N-acetylmuramoyl-L-alanyl-D-glutamate:meso-2,6- (rxn02011_c), EC 6.3.2.13
   meso-2,6-Diaminopimelate + UDP-N-acetylmuramoyl-L-alanyl-D-glutamate => UDP-N-acetylmuramoyl-L-alanyl-D-gamma-glutamyl-meso-2-6-diaminopimelate  (cytosol)
   Genes: AAA027L06_CDS_2188

3. meso-2,6-Diaminoheptanedioate carboxy-lyase (rxn00313_c), EC 4.1.1.20
   meso-2,6-Diaminopimelate => L-Lysine  (cytosol)
   Genes: AAA027L06_CDS_2151

4. Succinyl-CoA:2,3,4,5-tetrahydropyridine-2,6-dicarboxylate (rxn03031_c), EC 2.3.1.117
   N-Succinyl-L-2-amino-6-oxopimelate => Succinyl-CoA + tetrahydrodipicolinate  (cytosol)
   Genes: AAA027L06_CDS_1214

Genes: AAA027L06_CDS_2070, AAA027L06_CDS_2188, AAA027L06_CDS_2151, AAA027L06_CDS_1214